One subsystem of Path2Models BMID000000141425, a genome-scale metabolic model of Thermosediminibacter oceani (strain ATCC BAA-1034 / DSM 16646 / JW/IW-1228P): 21 reactions and 21 genes.
The model assigns no subsystems; reactions are grouped by the KEGG pathway of their KEGG reaction, so a group may be only a fragment of its pathway. Arrows are two-way because the pipeline did not curate directions.

1. L-tyrosine:2-oxoglutarate aminotransferase, EC 2.6.1.1, 2.6.1.5, 2.6.1.57, 2.6.1.9
   2-oxoglutarate + L-tyrosine zwitterion <=> 3-(4-hydroxyphenyl)pyruvate + L-glutamate  (intracellular)
   Genes: Toce_1173 or Toce_1416 or MetaCyc_GHIS_2268_MONOMER

2. Prephenate:NAD+ oxidoreductase(decarboxylating), EC 1.3.1.12, 1.3.1.43, 1.3.1.52
   prephenate + NAD(+) <=> NADH(2-) + CO(2) + 3-(4-hydroxyphenyl)pyruvate  (intracellular)
   Genes: Toce_0622 or MetaCyc_GHIS_630_MONOMER

3. Prephenate:NADP+ oxidoreductase(decarboxylating), EC 1.3.1.13, 1.3.1.43
   CO(2) + 3-(4-hydroxyphenyl)pyruvate + NADPH <=> NADP(+) + prephenate  (intracellular)
   Genes: Toce_0622

4. Shikimate:NADP+ 3-oxidoreductase, EC 1.1.1.25, 1.1.1.282
   H(+) + NADPH + 3-Dehydroshikimate <=> NADP(+) + shikimate  (intracellular)
   Genes: Toce_1463 or MetaCyc_GHIS_1494_MONOMER or MetaCyc_GHIS_2126_MONOMER

5. Shikimate:pyrroloquinoline-quinone 3-oxidoreductase, EC 1.1.5.8, 1.1.99.25
   3-Dehydroshikimate + pyrroloquinoline quinol(3-) <=> pyrroloquinoline quinone + shikimate  (intracellular)
   Genes: Toce_1463

6. shikimate:NAD+ 3-oxidoreductase, EC 1.1.1.-, 1.1.1.25, 1.1.1.282
   H(+) + NADH(2-) + 3-Dehydroshikimate <=> shikimate + NAD(+)  (intracellular)
   Genes: Toce_1463

7. L-phenylalanine:NAD+ oxidoreductase (deaminating), EC 1.4.1.20, 1.4.1.9
   H2O + NAD(+) + L-phenylalanine <=> H(+) + NADH(2-) + NH4(+) + keto-phenylpyruvate  (intracellular)
   Genes: Toce_1173 or Toce_1416 or MetaCyc_GHIS_1599_MONOMER

8. L-quinate:NAD+ 3-oxidoreductase, EC 1.1.1.24, 1.1.1.282
   H(+) + NADH(2-) + (-)-3-dehydroquinate <=> (-)-quinate + NAD(+)  (intracellular)
   Genes: MetaCyc_GHIS_2126_MONOMER

9. L-Phenylalanine:oxygen oxidoreductase (deaminating), EC 1.4.3.2
   H2O + dioxygen + L-phenylalanine <=> NH4(+) + keto-phenylpyruvate + hydrogen peroxide  (intracellular)
   Genes: Toce_1173 or Toce_1416

10. L-Tyrosine:oxygen oxidoreductase (deaminating), EC 1.4.3.2
   H(+) + H2O + dioxygen + L-tyrosine zwitterion <=> H(+) + NH4(+) + 3-(4-hydroxyphenyl)pyruvate + hydrogen peroxide  (intracellular)
   Genes: Toce_1173 or Toce_1416

11. L-tyrosine:pyruvate aminotransferase, EC 2.6.1.58
   pyruvate + L-tyrosine zwitterion <=> 3-(4-hydroxyphenyl)pyruvate + L-alanine zwitterion  (intracellular)
   Genes: Toce_1173 or Toce_1416

12. L-phenylalanine:pyruvate aminotransferase, EC 2.6.1.58
   pyruvate + L-phenylalanine <=> keto-phenylpyruvate + L-alanine zwitterion  (intracellular)
   Genes: Toce_1173 or Toce_1416

13. L-Phenylalanine:2-oxoglutarate aminotransferase, EC 2.6.1.1, 2.6.1.24, 2.6.1.42, 2.6.1.5, 2.6.1.57, 2.6.1.58, 2.6.1.60, 2.6.1.7, 2.6.1.9
   2-oxoglutarate + L-phenylalanine <=> keto-phenylpyruvate + L-glutamate  (intracellular)
   Genes: Toce_1416 or Toce_1173 or MetaCyc_GHIS_1189_MONOMER or MetaCyc_GHIS_1542_MONOMER

14. ATP:shikimate 3-phosphotransferase, EC 2.7.1.71
   H(+) + 3-phosphoshikimate + ADP <=> ATP + shikimate  (intracellular)
   Genes: MetaCyc_GHIS_1343_MONOMER

15. Chorismate pyruvatemutase, EC 5.4.99.5
   chorismate(2-) <=> prephenate  (intracellular)
   Genes: MetaCyc_GHIS_629_MONOMER

16. Phosphoenolpyruvate:D-erythrose-4-phosphate C-(1-carboxyvinyl)transferase (phosphate hydrolysing, 2-carboxy-2-oxoethyl-forming), EC 2.5.1.54, 4.1.2.15
   H2O + D-erythrose 4-phosphate(2-) + phosphoenolpyruvate <=> 7-phospho-2-dehydro-3-deoxy-D-arabino-heptonate + phosphate  (intracellular)
   Genes: Toce_0621 or MetaCyc_GHIS_629_MONOMER

17. 2-Dehydro-3-deoxy-D-arabino-heptonate 7-phosphate phosphate-lyase (cyclyzing), EC 4.2.3.4, 4.6.1.3
   (-)-3-dehydroquinate + phosphate <=> 7-phospho-2-dehydro-3-deoxy-D-arabino-heptonate  (intracellular)
   Genes: Toce_0359 or MetaCyc_GHIS_367_MONOMER

18. 5-O-(1-Carboxyvinyl)-3-phosphoshikimate phosphate-lyase (chorismate-forming), EC 4.2.3.5
   chorismate(2-) + phosphate <=> 5-O-(1-carboxylatovinyl)-3-phosphonatoshikimate  (intracellular)
   Genes: Toce_0358 or MetaCyc_GHIS_366_MONOMER

19. Phosphoenolpyruvate:3-phosphoshikimate 5-O-(1-carboxyvinyl)-transferase, EC 2.5.1.19
   3-phosphoshikimate + phosphoenolpyruvate <=> 5-O-(1-carboxylatovinyl)-3-phosphonatoshikimate + phosphate  (intracellular)
   Genes: Toce_0623 or MetaCyc_GHIS_631_MONOMER

20. 3-Dehydroquinate hydro-lyase, EC 4.2.1.10
   H2O + 3-Dehydroshikimate <=> (-)-3-dehydroquinate  (intracellular)
   Genes: Toce_1326 or MetaCyc_GHIS_1343_MONOMER

21. 3-dehydroshikimate hydro-lyase, EC 4.2.1.118
   3-Dehydroshikimate <=> H2O + 3,4-dihydroxybenzoate  (intracellular)

Genes: Toce_1173, Toce_1416, MetaCyc_GHIS_2268_MONOMER, MetaCyc_GHIS_1189_MONOMER, MetaCyc_GHIS_1542_MONOMER, Toce_0621, MetaCyc_GHIS_629_MONOMER, Toce_0358, MetaCyc_GHIS_366_MONOMER, Toce_0622, MetaCyc_GHIS_630_MONOMER, Toce_0623, MetaCyc_GHIS_631_MONOMER, Toce_1463, MetaCyc_GHIS_1494_MONOMER, MetaCyc_GHIS_2126_MONOMER, Toce_1326, MetaCyc_GHIS_1343_MONOMER, Toce_0359, MetaCyc_GHIS_367_MONOMER, MetaCyc_GHIS_1599_MONOMER

Subsystem: Phenylalanine, tyrosine and tryptophan biosynthesis